4-sulfocatechol degradation in an organism or community that the file does not name
Subsystem of SRR22360846_bin.1 (ParkinsonLab/Chicken_microbiome), a genome-scale metabolic model of an organism or community that the file does not name. It holds 3 reactions and 1 gene.

reaction | equation | compartment | EC | gene rule | PMID
rxn02141_c0: 3-oxoadipate:NAD+ oxidoreductase | H+ + NADH + Maleylacetate → NAD + 3-Oxoadipate | cytosol | 1.3.1.32 | k141_73194_12481_11060 | -
rxn02142_c0: 3-oxoadipate:NADP+ oxidoreductase | H+ + NADPH + Maleylacetate → NADP + 3-Oxoadipate | cytosol | 1.3.1.32 | k141_73194_12481_11060 | -
rxn16086_c0: maleylacetate reductase | H+ + NADH + 5-Methylmaleylacetate → NAD + 2-Methyl-3-oxoadipate | cytosol | 1.3.1.32 | k141_73194_12481_11060 | -